A KEGG organism pathway
Organism: Cellulomonas sp. JZ18 (Prokaryotes > Bacteria > Actinomycetota > Cellulomonas)
Derived from the reference map by orthology, which does not show that the pathway is active here.
Only part of this genome's gene assignments is listed here.

Reactions:
4-Methyl-2-oxopentanoate + Thiamin diphosphate => 3-Methyl-1-hydroxybutyl-ThPP. 4-Methyl-2-oxopentanoate + Thiamin diphosphate <=> 3-Methyl-1-hydroxybutyl-ThPP + CO2 (R07601, EC 1.2.4.4). Catalysed by 2-oxoisovalerate dehydrogenase E1 component subunit alpha: pdhA (GC089_17455).
3-Methyl-1-hydroxybutyl-ThPP + Enzyme N6-(lipoyl)lysine <=> [Dihydrolipoyllysine-residue (2-methylpropanoyl)transferase] S-(3-methylbutanoyl)dihydrolipoyllysine + Thiamin diphosphate (R07602, EC 1.2.4.4). Catalysed by 2-oxoisovalerate dehydrogenase E1 component subunit alpha: pdhA.
Enzyme N6-(dihydrolipoyl)lysine => Enzyme N6-(lipoyl)lysine. Enzyme N6-(dihydrolipoyl)lysine + NAD+ <=> Enzyme N6-(lipoyl)lysine + NADH + H+ (R07618, EC 1.8.1.4). Catalysed by dihydrolipoyl dehydrogenase: lpdA (GC089_07505).
3-Methyl-2-oxobutanoic acid + Thiamin diphosphate => 2-Methyl-1-hydroxypropyl-ThPP. 3-Methyl-2-oxobutanoic acid + Thiamin diphosphate <=> 2-Methyl-1-hydroxypropyl-ThPP + CO2 (R07599, EC 1.2.4.4). Catalysed by 2-oxoisovalerate dehydrogenase E1 component subunit alpha: pdhA.
2-Methyl-1-hydroxypropyl-ThPP + Enzyme N6-(lipoyl)lysine <=> [Dihydrolipoyllysine-residue (2-methylpropanoyl)transferase] S-(2-methylpropanoyl)dihydrolipoyllysine + Thiamin diphosphate (R07600, EC 1.2.4.4). Catalysed by 2-oxoisovalerate dehydrogenase E1 component subunit alpha: pdhA.
(S)-3-Methyl-2-oxopentanoic acid + Thiamin diphosphate => 2-Methyl-1-hydroxybutyl-ThPP. (S)-3-Methyl-2-oxopentanoic acid + Thiamin diphosphate <=> 2-Methyl-1-hydroxybutyl-ThPP + CO2 (R07603, EC 1.2.4.4). Catalysed by 2-oxoisovalerate dehydrogenase E1 component subunit alpha: pdhA.
Enzyme N6-(lipoyl)lysine + 2-Methyl-1-hydroxybutyl-ThPP => [Dihydrolipoyllysine-residue (2-methylpropanoyl)transferase] S-(2-methylbutanoyl)dihydrolipoyllysine + Thiamin diphosphate. 2-Methyl-1-hydroxybutyl-ThPP + Enzyme N6-(lipoyl)lysine <=> [Dihydrolipoyllysine-residue (2-methylpropanoyl)transferase] S-(2-methylbutanoyl)dihydrolipoyllysine + Thiamin diphosphate (R07604, EC 1.2.4.4). Catalysed by 2-oxoisovalerate dehydrogenase E1 component subunit alpha: pdhA.
2-Methylacetoacetyl-CoA => Propanoyl-CoA + Acetyl-CoA. Propanoyl-CoA + Acetyl-CoA <=> CoA + 2-Methylacetoacetyl-CoA (R00927, EC 2.3.1.16). Catalysed by acetyl-CoA acyltransferase: GC089_09970.
Acetyl-CoA <=> Acetoacetyl-CoA. 2 Acetyl-CoA <=> CoA + Acetoacetyl-CoA (R00238, EC 2.3.1.16). Catalysed by acetyl-CoA acyltransferase: GC089_09970.

The pathway described above: Valine, leucine and isoleucine degradation - Cellulomonas sp. JZ18
KEGG pathway cej00280
Class: Metabolism > Amino acid metabolism
